# Cardiolipin Biosynthesis CL(11:0/i-14:0/a-17:0/22:0) (SMP0262117)

Organism: Mus musculus
Category: Metabolite Pathway / Metabolic

## Description
Cardiolipin (CL) is an important component of the inner mitochondrial membrane where it constitutes about 20% of the total lipid composition. It is essential for the optimal function of numerous enzymes that are involved in mitochondrial energy metabolism (Wikipedia). Cardiolipin biosynthesis occurs mainly in the mitochondria, but there also exists an alternative synthesis route for CDP-diacylglycerol that takes place in the endoplasmic reticulum. This second route may supplement this pathway. All membrane-localized enzymes are coloured dark green in the image. First, dihydroxyacetone phosphate (or glycerone phosphate) from glycolysis is used by the cytosolic enzyme glycerol-3-phosphate dehydrogenase [NAD(+)] to synthesize sn-glycerol 3-phosphate. Second, the mitochondrial outer membrane enzyme glycerol-3-phosphate acyltransferase esterifies an acyl-group to the sn-1 position of sn-glycerol 3-phosphate to form 1-acyl-sn-glycerol 3-phosphate (lysophosphatidic acid or LPA). Third, the enzyme 1-acyl-sn-glycerol-3-phosphate acyltransferase converts LPA into phosphatidic acid (PA or 1,2-diacyl-sn-glycerol 3-phosphate) by esterifying an acyl-group to the sn-2 position of the glycerol backbone. PA is then transferred to the inner mitochondrial membrane to continue cardiolipin synthesis. Fourth, magnesium-dependent phosphatidate cytidylyltransferase catalyzes the conversion of PA into CDP-diacylglycerol. Fifth, CDP-diacylglycerol--glycerol-3-phosphate 3-phosphatidyltransferase synthesizes phosphatidylglycerophosphate (PGP). Sixth, phosphatidylglycerophosphatase and protein-tyrosine phosphatase dephosphorylates PGP to form phosphatidylglycerol (PG). Last, cardiolipin synthase catalyzes the synthesis of cardiolipin by transferring a phosphatidyl group from a second CDP-diacylglycerol to PG. It requires a divalent metal cation cofactor.

## References
PMID 3027100, PMID 3755721, PMID 3015943, PMID 1721057, PMID 16682971, PMID 16141072